bin_19 (msysbio/microbetag): Transport, Outer Membrane
Organism: an organism or community that the file does not name
36 reactions and 4 genes.
The model file names no subsystems; reactions are grouped by the subsystem or pathway that their identifiers have in BiGG, VMH, KEGG or MetaCyc, so a group may be only a fragment of its pathway.

1. Chloramphenicol transport via TolC system (CMtpp)
   Chloramphenicol [periplasm] + H+ [periplasm] => Chloramphenicol [extracellular space] + H+ [cytosol]
   Genes: c_000000000003_122161_125274__ or (c_000000000003_122161_125274__ and c_000000000014_27428_28594__) or (c_000000000003_192644_193459__ and c_000000000003_690275_691132__)
   MetaNetX MNXR96809

2. Co transport via diffusion (extracellular to periplasm) (COt_1)
   Carbon monoxide [extracellular space] <=> Carbon monoxide [periplasm]
   Genes: none (spontaneous)
   MetaNetX MNXR96863

3. Ferric-dicitrate transport via ton system (extracellular) (FE3DCITtonex)
   Fe(III)dicitrate [extracellular space] + H+ [periplasm] => Fe(III)dicitrate [periplasm] + H+ [cytosol]
   MetaNetX MNXR99509

4. Salmochelin S4 Fe III transport via ton system extracellular (SALCHS4FEtonex)
   H+ [periplasm] + Salmochelin-S4-Fe-III [extracellular space] => H+ [cytosol] + Salmochelin-S4-Fe-III [periplasm]
   MetaNetX MNXR104258

5. Tetracycline transport via TolC system (TTRCYCtpp)
   H+ [periplasm] + Tetracycline [periplasm] => H+ [cytosol] + Tetracycline [extracellular space]
   Genes: c_000000000003_122161_125274__ or (c_000000000003_122161_125274__ and c_000000000014_27428_28594__) or (c_000000000003_192644_193459__ and c_000000000003_690275_691132__)
   MetaNetX MNXR104977

6. Novobiocin transport via diffusion (extracellular to periplasm) (NOVBCNtex)
   Novobiocin [extracellular space] <=> Novobiocin [periplasm]
   Genes: none (spontaneous)
   Rhea 35175, 35176; MetaNetX MNXR102008

7. Novobiocin transport via TolC system (NOVBCNtpp)
   H+ [periplasm] + Novobiocin [periplasm] => H+ [cytosol] + Novobiocin [extracellular space]
   Genes: c_000000000003_122161_125274__
   MetaNetX MNXR102009

Boundary reactions, extracellular space, both ways: 3-Methylbutanoic acid; Adenosine; L alaninylhistidine; L alaninylleucine; L alaninylthreonine; L alaninyltryptophan; Ampicillin; Arsenate; L-Carnosine; Deoxyadenosine; Deoxycytidine; Deoxyuridine; L glycinylglutamine; L glycinylglutamate; Glycylglycine; L Glycinylmethionine; Glycylphenylalanine; L glycinylserine; L histidinylglycine; L histidinylhistidine; Leucylleucine; M-Xylene; Nitrogen; Diphosphate; P-methyltoluene; Toluene; Uridine.

Boundary reactions, extracellular space, leaves the system: Maltose; 2 4 6 Trinitrotoluene.